SRR9222181.asm1 (Gibbons-Lab/2021_microbiome_course_data): Exchange and demand reactions
Organism: an organism or community that the file does not name
263 reactions.

Boundary reactions, cytosol, leaves the system: Aminoacetaldehyde; Molybdate; Siroheme.

Boundary reactions, extracellular space, both ways: (S)-Propane-1,2-diol; 2,3-diaminopropionate; 2,5-diketo-D-gluconate; N 2 methyl 3 5 dinitrophenyl 4 methyl 3 5 dinitroaniline; 2-Phosphoglycolate; N N bis 3 5 dinitrotolyl amine; 3 AMP; 3 CMP; Guanosine 3 phosphate; 4-Aminobutanoate; 4-Amino-5-hydroxymethyl-2-methylpyrimidine; 4-Hydroxy-benzyl alcohol; Trans 4 Hydroxy L proline; 5'-deoxyribose; 5-Methylthio-5-deoxy-D-ribulose 1-phosphate; 6 acetylthiohexanoic acid; 6-Phospho-D-gluconate; L-alanine-L-glutamate; L-Cysteate; 3 Hydroxy 6acetylthiohexanoic acid; 3 hydroxyheptanoic acid; 3 hydroxynonanoic acid; 3 Hydroxy 10 phenyldecanoic acid; 3 Hydroxy 7 phenylheptanoic acid; 3 Hydroxy 6 phenylhexanoic acid; 3 Hydroxy 9 phenylnonanoic acid; 3 Hydroxy 8 phenyloctanoic acid; 3 Hydroxy 5 phenylpentanoic acic; 4-aminobenzoate-glutamate; L Arabinitol; Acetate; Acetoacetate; Acetaldehyde; N-Acetyl-D-glucosamine; N-Acetyl-D-mannosamine; Cis-Aconitate; R Acetoin; Acetamide; Adenine; Adenosine; 2-Oxoglutarate; Ala L asp L; Ala L glu L; D-Alanine; L-Alanine; D-Alanyl-D-alanine; L alaninylhistidine; L alaninylleucine; L alaninylthreonine; L alaninyltryptophan; N-Acetyl-D-glucosamine(anhydrous)N-Acetylmuramic acid; D Arabinose; L-Arabinose; Arbutin 6-phosphate; Arbutin; L-Arginine; L-Ascorbate; L-Asparagine; L-Aspartate; Biotin; Benzoate; Calcium; Cellobiose; Cys Gly; Choline; Choline sulfate; N,N'-diacetylchitobiose; Citrate; Chloride; Carboxymycobactin T (R=8 carbon, final carbon is carboxyl group); CO2; Carbon monoxide; Co2+; L-Carnitine; Cytosine; Copper; L-Cysteine; Cytidine; 2,3-dihydroxybenzoate; Decanoate (n-C10:0); Dodecanoate (n-C12:0); Dimethyl sulfide; Dimethyl sulfoxide; Deoxyribose; 1-deoxy-D-xylulose; Enterochelin; Formaldehyde; Iron(III) chelated carboxymycobactin T (R=8 carbon, final carbon is carboxyl group); Fe2+; Iron (Fe3+); Fe(III)dicitrate; 2-3-dihydroxybenzoylserine trimer-Fe-III; Ferrypyoverdine P putida KT2440 specific; Fe-enterobactin; Folate; Formate; D-Fructose; L-fuculose; Fumarate; Sn-Glycero-3-phosphoethanolamine; Glycerophosphoglycerol; D-Galactose; D-Galactarate; Galactitol; D-Glucosamine; Glycolaldehyde; D-Glucose; D-Glucuronate; L-Glutamine; L-Glutamate; Gly asn L; Gly asp L; Glycine; Gly glu L; Gly pro L C7H12N2O3; Glycine betaine; Glycerol 2-phosphate; Glycerol 3-phosphate; L glycinylglutamine; L glycinylglutamate; Glycylglycine; L Glycinylmethionine; Glycylphenylalanine; L glycinylserine; Guanosine; Reduced glutathione; Guanine; Hydrogen; Hydrogen peroxide; H2O; Hydrogen sulfide; H+; Bicarbonate; Hexadecanoate (n-C16:0); Hexadecenoate (n-C16:1); L-Histidine; L histidinylglycine; L histidinylhistidine; Heptanoate; Hexanoate (n-C6:0); Hypoxanthine; Isocitrate; L-Isoleucine; Indole; Myo-Inositol; Inosine; Iron bound extracellular staphyloferrin A; Iron bound extracellular staphyloferrin B; Potassium; L-Lactate.

Boundary reactions, extracellular space, both ways: Lactose; L-Leucine; Leucylleucine; L-Lysine; M-Xylene; D-Malate; L-Malate; Maltose; Maltoheptaose; Maltohexaose; D-Mannose 1-phosphate; D-Mannose; Met L ala L C8H16N2O3S; D-Methionine; L-Methionine; L methionine R oxide; L Methionine S oxide; L-methionine-R-sulfoxide; L-Methionine Sulfoxide; Magnesium; Manganese; D-Mannitol 1-phosphate; D-Mannitol; Molybdate; Methanesulfonate; Nitrous oxide; Ammonium; Nitrite; Nitrate; Nitric oxide; Nonanoate; O2; Oxaloacetate; Octadecanoate (n-C18:0); Octadecenoate (n-C18:1); Octanoate (n-C8:0); Ornithine; Orotate; P-methyltoluene; Phenylacetic acid; Phenylacetaldehyde; Phenylethyl alcohol; Phenethylamine; L-Phenylalanine; 10 Phenyldecanoic acid; 7 Phenylheptanoic acid; 6 Phenylhexanoic acid; Protoheme; 9 Phenylnonanoic acid; 8 Phenyloctanoic acid; 5 phenylvaleric acid; Phosphate; Propionate (n-C3:0); Propanoyl phosphate; Diphosphate; L-Proline; L-Prolinylglycine; Proline-histidine-glutamine tripeptide; Pentanoate; Putrescine; Pyridoxine; Pyoverdine P putida specific; D-Ribose; Riboflavin C17H20N4O6; L-Rhamnose; Sulfur; Salmochelin-S4; Salmochelin-S4-Fe-III; D-Sorbitol; Selenate; D-Serine; L-Serine; Serine-glutamine-glycine tripeptide; Siroheme; Selenite; Sulfite; Sulfate; Spermidine; Staphyloferrin A; Staphyloferrin B; Succinate; Sucrose; D-Tagaturonate; D-tartrate; Taurine; Tetrathionate; Thiamin; L-Threonine; Thymine; Trimethylamine; Trimethylamine N-oxide; 2 4 6 Trinitrotoluene; Toluene; Alpha,alpha'-Trehalose 6-phosphate; Trehalose; L-Tryptophan; Thiosulfate; Tetradecanoate (n-C14:0); Tetradecenoate (n-C14:1); Trithionate; L-Tyrosine; Undecaprenyl diphosphate; Undecaprenyl phosphate; Uracil; Urate; Urea; L-Valine; Xanthine; D-Xylose; Zinc.